Purine catabolism in Staphylococcus aureus subsp aureus 21272
Subsystem of AGORA2 Staphylococcus aureus subsp aureus 21272, a genome-scale metabolic model of Staphylococcus aureus subsp aureus 21272, version 2.01. It holds 10 reactions and 9 genes.

1. 5aizc decarboxylase, EC 4.1.1.21
   5-amino-1-(5-phospho-D-ribosyl)imidazole-4-carboxylate + H+ → 5-amino-1-(5-phospho-D-ribosyl)imidazole + CO2  (cytosol)
   Genes: (SA21272_RS10565 and SA21272_RS10570) or SA21272_RS10565 or SA21272_RS10570

2. adenosine hydrolase, EC 3.2.2.8
   Adenosine + H2O → Adenine + D-ribose  (cytosol)
   Genes: SA21272_RS08470

3. Purine-Nucleoside Phosphorylase (Deoxyadenosine), EC 2.4.2.1
   2-deoxyadenosine + phosphate ⇌ 2-Deoxy-D-ribose 1-phosphate + Adenine  (cytosol)
   Genes: SA21272_RS11170 or SA21272_RS07970

4. Purine-Nucleoside Phosphorylase (Deoxyguanosine), EC 2.4.2.1, 2.4.2.4
   Deoxyguanosine + phosphate ⇌ 2-Deoxy-D-ribose 1-phosphate + Guanine  (cytosol)
   Genes: SA21272_RS07970 or SA21272_RS11170

5. Purine-Nucleoside Phosphorylase (Deoxyinosine), EC 2.4.2.1, 2.4.2.4
   Deoxyinosine + phosphate ⇌ 2-Deoxy-D-ribose 1-phosphate + Hypoxanthine  (cytosol)
   Genes: SA21272_RS11170 or SA21272_RS07970

6. Purine-Nucleoside Phosphorylase (Inosine), EC 2.4.2.1, 2.4.2.15
   Inosine + phosphate ⇌ Hypoxanthine + alpha-D-Ribose 1-phosphate  (cytosol)
   Genes: SA21272_RS11170 or SA21272_RS07970

7. Purine-Nucleoside Phosphorylase (Guanosine), EC 2.4.2.1, 2.4.2.15
   Guanosine + phosphate ⇌ Guanine + alpha-D-Ribose 1-phosphate  (cytosol)
   Genes: SA21272_RS07970 or SA21272_RS11170

8. 5-Nucleotidase (IMP), EC 3.1.3.5, 3.1.3.99
   H2O + IMP → Inosine + phosphate  (cytosol)
   Genes: SA21272_RS07700

9. xanthine phosphoribosyltransferase, EC 2.4.2.22, 2.4.2.8
   5-Phospho-alpha-D-ribose 1-diphosphate + Xanthine → Diphosphate + Xanthosine 5-phosphate  (cytosol)
   Genes: 904750.3.1037.peg

10. Xanthine phosphoribosyltransferase, reversible, EC 2.4.2.22, 2.4.2.8
   Diphosphate + Xanthosine 5-phosphate ⇌ 5-Phospho-alpha-D-ribose 1-diphosphate + Xanthine  (cytosol)
   Genes: SA21272_RS09665 or SA21272_RS09175

Genes: SA21272_RS10565, SA21272_RS10570, SA21272_RS08470, SA21272_RS07700, SA21272_RS11170, SA21272_RS07970, 904750.3.1037.peg, SA21272_RS09665, SA21272_RS09175